# Phosphotransferase system (PTS) - Brucella anthropi ATCC 49188
KEGG pathway oan02060
Organism: Brucella anthropi ATCC 49188 (Prokaryotes > Bacteria > Alphaproteobacteria > Brucella)
The steps and any description are KEGG's general ones. This genome's genes are matched to them by orthology.
Class: Environmental Information Processing > Membrane transport

Interactions and regulation (reference wiring, genes placed by orthology):
Key: -> activation, -| inhibition, => induced expression, =| repressed expression, --- binding, -+- dissociation, ..> indirect effect, -/- lost interaction, ... state change.
Oant_4112 [ptsI] -> Oant_0824 [ptsH] (phosphorylation)
Oant_0824 [ptsH] -> Oant_0825 [manXa]; the complex of Oant_4110 [srlE] + Oant_4111 [srlB] + Oant_4109 [srlA]; the complex of Oant_4121 [gatB] + Oant_4119 [gatC] + Oant_4120 [gatA] (phosphorylation)
Oant_0825 [manXa] is linked to D-Mannose 6-phosphate (relation type not given)
The complex of Oant_4121 [gatB] + Oant_4119 [gatC] + Oant_4120 [gatA] is linked to Galactitol 1-phosphate (relation type not given)
The complex of Oant_4110 [srlE] + Oant_4111 [srlB] + Oant_4109 [srlA] is linked to Sorbitol 6-phosphate (relation type not given)
D-Mannose is linked to Oant_0825 [manXa] (relation type not given)
Nitrogen is linked to Oant_0172 [ptsN] (relation type not given)
D-Sorbitol is linked to the complex of Oant_4110 [srlE] + Oant_4111 [srlB] + Oant_4109 [srlA] (relation type not given)
Galactitol is linked to the complex of Oant_4121 [gatB] + Oant_4119 [gatC] + Oant_4120 [gatA] (relation type not given)

Genes:
Oant_4112: phosphoenolpyruvate-protein phosphotransferase [K08483; EC 2.7.3.9]
Oant_0824: Phosphotransferase system, phosphocarrier protein HPr [K02784]
Oant_0825: PTS system fructose subfamily IIA component [K02793; EC 2.7.1.191]
Oant_4111: PTS system glucitol/sorbitol-specific IIA component [K02781; EC 2.7.1.198]
Oant_4110: Protein-N(pi)-phosphohistidine--sugar phosphotransferase [K02782; EC 2.7.1.198]
Oant_4109: PTS system protein II sorbitol-specific factor [K02783]
Oant_4120: putative PTS IIA-like nitrogen-regulatory protein PtsN [K02773; EC 2.7.1.200]
Oant_4121: phosphotransferase system lactose/cellobiose-specific IIB subunit [K02774; EC 2.7.1.200]
Oant_4119: PTS system Galactitol-specific IIC component [K02775]
Oant_1035: PTSINtr with GAF domain, PtsP [K08484; EC 2.7.3.9]
Oant_0172: PTS IIA-like nitrogen-regulatory protein PtsN [K02806; EC 2.7.1.-]
